One subsystem of Lactobacillus plantarum strain Nizo2806 (Tjmoutinho/Lactobacillus), a genome-scale metabolic model of Lactiplantibacillus plantarum: 14 reactions and 20 genes.
The model file names no subsystems; reactions are grouped by the subsystem or pathway that their identifiers have in BiGG, VMH, KEGG or MetaCyc, so a group may be only a fragment of its pathway.

1. Succinate-semialdehyde:NADP+ oxidoreductase, EC 1.2.1.16, 1.2.1.79
   H2O + NADP + 4-Oxobutanoate -> NADPH + Succinate + 2 H+  (cytosol)
   Genes: 1590_._218_._peg_._1431

2. N-Acetyl-L-aspartate amidohydrolase, EC 3.5.1.15
   H2O + N-Acetyl-L-aspartate <-> Acetate + L-Aspartate  (cytosol)
   Genes: 1590_._218_._peg_._2126

3. L-aspartate:L-glutamine amido-ligase (AMP-forming), EC 6.3.5.4
   H2O + ATP + L-Aspartate + L-Glutamine -> PPi + AMP + L-Glutamate + 2 H+ + L-Asparagine  (cytosol)
   Genes: 1590_._218_._peg_._1426 or 1590_._218_._peg_._1855

4. L-Glutamate:ammonia ligase (ADP-forming), EC 6.3.1.2
   ATP + NH3 + L-Glutamate -> ADP + Phosphate + L-Glutamine + H+  (cytosol)
   Genes: 1590_._218_._peg_._114

5. L-Glutamate:NADP+ oxidoreductase (deaminating), EC 1.4.1.3, 1.4.1.4
   H2O + NADP + L-Glutamate <-> NADPH + NH3 + 2-Oxoglutarate + H+  (cytosol)
   Genes: 1590_._218_._peg_._939

6. L-Aspartate:2-oxoglutarate aminotransferase, EC 2.6.1.1
   2-Oxoglutarate + L-Aspartate <-> L-Glutamate + Oxaloacetate  (cytosol)
   Genes: 1590_._218_._peg_._1019 or 1590_._218_._peg_._1021 or 1590_._218_._peg_._1595 or 1590_._218_._peg_._1760 or 1590_._218_._peg_._2074 or 1590_._218_._peg_._2075 or 1590_._218_._peg_._260

7. L-glutamate 1-carboxy-lyase (4-aminobutanoate-forming), EC 4.1.1.15
   L-Glutamate + H+ -> CO2 + GABA  (cytosol)
   Genes: 1590_._218_._peg_._2750

8. L-Asparagine amidohydrolase, EC 3.5.1.1, 3.5.1.38
   H2O + L-Asparagine -> NH3 + L-Aspartate  (cytosol)
   Genes: 1590_._218_._peg_._2030

9. L-Aspartate:ammonia ligase (AMP-forming), EC 6.3.1.1, 6.3.5.4
   ATP + NH3 + L-Aspartate -> PPi + AMP + 2 H+ + L-Asparagine  (cytosol)
   Genes: 1590_._218_._peg_._1835

10. L-Citrulline:L-aspartate ligase (AMP-forming), EC 6.3.4.5
   ATP + L-Aspartate + Citrulline <-> PPi + AMP + 2 H+ + L-Argininosuccinate  (cytosol)
   Genes: 1590_._218_._peg_._1674

11. 2-(Nomega-L-arginino)succinate arginine-lyase (fumarate-forming), EC 4.3.2.1
   L-Argininosuccinate <-> L-Arginine + Fumarate  (cytosol)
   Genes: 1590_._218_._peg_._1675

12. L-Aspartate ammonia-lyase, EC 3.5.1.38, 4.3.1.1
   L-Aspartate <-> NH3 + Fumarate  (cytosol)
   Genes: 1590_._218_._peg_._1206

13. Succinate-semialdehyde:NAD+ oxidoreductase, EC 1.2.1.16, 1.2.1.24
   H2O + NAD + 4-Oxobutanoate -> NADH + Succinate + 2 H+  (cytosol)
   Genes: 1590_._218_._peg_._1431

14. Carbon-dioxide:ammonia ligase (ADP-forming,carbamate-phosphorylating), EC 6.3.4.16, 6.3.4.16-
   H2O + 2 ATP + CO2 + NH3 <-> 2 ADP + Phosphate + 3 H+ + Carbamoylphosphate  (cytosol)
   Genes: 1590_._218_._peg_._606

Subsystem: Alanine, aspartate and glutamate metabolism